SRR9275234.asm1 (Gibbons-Lab/2021_microbiome_course_data): Citric Acid Cycle
Organism: an organism or community that the file does not name
16 reactions and 20 genes.
The model file names no subsystems; reactions are grouped by the subsystem or pathway that their identifiers have in BiGG, VMH, KEGG or MetaCyc, so a group may be only a fragment of its pathway.

1. Oxoglutarate dehydrogenase (dihydrolipoamide S-succinyltransferase) (AKGDb), EC 2.3.1.61
   CoA + S Succinyldihydrolipoamide => Dihydrolipoamide + Succinyl-CoA  (cytosol)
   Genes: k141_420_3

2. Succinyl-CoA synthetase (ADP-forming) (SUCOAS), EC 6.2.1.5
   ATP + CoA + Succinate <=> ADP + Phosphate + Succinyl-CoA  (cytosol)
   Genes: k141_588_4 or k141_81_15

3. FRD, EC 1.3.5.1
   FADH2 + Fumarate => FAD + Succinate  (cytosol)
   Genes: k141_81_20

4. Fumarate reductase (FRD2)
   Fumarate + Menaquinol 8 => Menaquinone 8 + Succinate  (cytosol)
   Genes: k141_81_20

5. Fumarate reductase (FRD3), EC 1.3.99.1
   2-Demethylmenaquinol 8 + Fumarate => 2-Demethylmenaquinone 8 + Succinate  (cytosol)
   Genes: k141_81_20

6. Fumarase (FUM), EC 4.2.1.2
   Fumarate + H2O <=> L-Malate  (cytosol)
   Genes: k141_749_3 or k141_93_6

7. Malate dehydrogenase (MDH), EC 1.1.1.299, 1.1.1.37
   L-Malate + NAD+ <=> H+ + NADH + Oxaloacetate  (cytosol)
   Genes: k141_370_8

8. Citrate synthase (CS), EC 2.3.3.1, 2.3.3.16, 2.3.3.3
   Acetyl-CoA + H2O + Oxaloacetate => Citrate + CoA + H+  (cytosol)
   Genes: k141_632_21

9. Aconitate hydratase (ACONT), EC 4.2.1.3
   Citrate <=> Isocitrate  (cytosol)
   Genes: k141_632_19 or (k141_744_13 and k141_744_14)

10. Aconitase (half-reaction B, Isocitrate hydro-lyase) (ACONTb), EC 4.2.1.3
   Cis-Aconitate + H2O <=> Isocitrate  (cytosol)
   Genes: k141_632_19

11. Isocitrate dehydrogenase (NADP) (ICDHyr), EC 1.1.1.42
   Isocitrate + NADP+ <=> 2-Oxoglutarate + CO2 + NADPH  (cytosol)
   Genes: k141_632_20

12. 2-Oxogluterate dehydrogenase (AKGDH), EC 1.2.1.52, 1.2.4.2, 1.8.1.4, 2.3.1.61
   2-Oxoglutarate + CoA + NAD+ => CO2 + NADH + Succinyl-CoA  (cytosol)
   Genes: k141_305_3 or k141_81_18 or (k141_420_3 and k141_81_18) or (k141_420_5 and k141_81_18)

13. MNXR84838 (KGD2)
   2-Oxoglutarate + CoA + 2 Oxidized ferredoxin => CO2 + 2 Reduced ferredoxin + H+ + Succinyl-CoA  (cytosol)
   Genes: k141_41_12 and k141_41_13

14. 2 oxoglutarate decarboxylase (OXGDC), EC 4.1.1.71
   2-Oxoglutarate + H+ => CO2 + Succinic semialdehyde  (cytosol)
   Genes: k141_152_19 or k141_583_15

15. Aconitase (half-reaction A, Citrate hydro-lyase) (ACONTa), EC 4.2.1.3
   Citrate <=> Cis-Aconitate + H2O  (cytosol)
   Genes: k141_632_19

16. Succinate dehydrogenase (SUCD1), EC 1.3.5.1
   FADH2 + Fumarate => FAD + Succinate  (cytosol)
   Genes: k141_352_3 or k141_81_20